Synthesis and degradation of ketone bodies in Clostridioides difficile CD196
Subsystem of 645462.3 (emmamglass/PATHGENN), a genome-scale metabolic model of Clostridioides difficile CD196. It holds 3 reactions and 2 genes.
The model file names no subsystems; reactions are grouped by the subsystem or pathway that their identifiers have in BiGG, VMH, KEGG or MetaCyc, so a group may be only a fragment of its pathway.
Identifiers like cdf:CD630_26790 are KEGG genes, often of other species, which seem to stand in for this genome's matching genes.

1. 3-Hydroxybutanoate:Nad+ Oxidoreductase, Glyoxysome, EC 1.1.1.30
   (R)-3-Hydroxybutanoate + NAD <=> NADH + H+ + Acetoacetate  (cytosol)
   Genes: cdf:CD630_26790

2. Hydroxymethylglutaryl Coenzyme A Lyase, EC 4.1.3.4
   HMG-CoA => Acetyl-CoA + Acetoacetate  (cytosol)
   Genes: cdc:CD196_0747

3. Hydroxymethylglutaryl Coa Synthase, Mitochondrial, EC 2.3.3.10, 4.1.3.5
   H2O + Acetyl-CoA + Acetoacetyl-CoA => CoA + H+ + HMG-CoA  (cytosol)